One subsystem of SRR22360833_bin.12 (ParkinsonLab/Chicken_microbiome), a genome-scale metabolic model of an organism or community that the file does not name: 5 reactions and 2 genes.

1. D-Ribose 1,5-phosphomutase, EC 5.4.2.7, 2.7.5.6
   Ribose 1-phosphate ⇌ ribose-5-phosphate  (cytosol)
   Genes: k141_74653_2025_3200

2. Adenosine aminohydrolase, EC 3.5.4.4
   H2O + H+ + Adenosine → NH3 + Inosine  (cytosol)
   Genes: k141_197634_780_1

3. Deoxyadenosine aminohydrolase, EC 3.5.4.4
   H2O + H+ + Deoxyadenosine → NH3 + Deoxyinosine  (cytosol)
   Genes: k141_197634_780_1

4. 2-Deoxy-D-ribose 1-phosphate 1,5-phosphomutase, EC 5.4.2.7, 2.7.5.6
   deoxyribose-1-phosphate ⇌ deoxyribose-5-phosphate  (cytosol)
   Genes: k141_74653_2025_3200

5. D-Ribose 1,5-phosphomutase, EC 5.4.2.7, 2.7.5.6
   Ribose 1-phosphate ⇌ alpha-D-Ribose 5-phosphate  (cytosol)
   Genes: k141_74653_2025_3200

Genes: k141_74653_2025_3200, k141_197634_780_1

Subsystem: purine ribonucleosides degradation